S81_minglc_871_04-11-2021 (andreas-wagner-uzh/community-assembly-2022): Galactose metabolism
Organism: an organism or community that the file does not name
3 reactions.
The model file names no subsystems; reactions are grouped by the subsystem or pathway that their identifiers have in BiGG, VMH, KEGG or MetaCyc, so a group may be only a fragment of its pathway.

reaction | equation | compartment | EC | gene rule | PMID
CTP:D-Tagatose 6-phosphate 1-phosphotransferase | CTP + tag6p-D ⇌ cdp + D-Tagatose 1,6-biphosphate | cytosol | - | - | -
D-Tagatose 1,6-bisphosphate triosephosphate lyase | D-Tagatose 1,6-biphosphate ⇌ Glycerone-phosphate + Glyceraldehyde3-phosphate | cytosol | - | - | -
D-Galactose:oxygen 6-oxidoreductase | H2O + O2 + gal → H2O2 + galctn-D | cytosol | - | - | -